Transport reactions in Homo sapiens (part 8 of 14)
Subsystem of ecModel_batch (SysBioChalmers/EnzymeConstrained_humanModels), a genome-scale metabolic model of Homo sapiens. It holds 3184 reactions and 344 genes.

reaction | equation | compartment | EC | gene rule | PMID
5-Methyltetrahydrofolate Transport via Anion Exchange | 5-methyl-THF [extracellular] + H2O [cytosol] → 5-methyl-THF [cytosol] + H2O [extracellular] | several | - | SLC19A1 | -
HMR_3916 | 5-methyl-THF [cytosol] → 5-methyl-THF [extracellular] | several | - | FOLR1 | -
(reversible) | 5-methyl-THF [extracellular] → 5-methyl-THF [cytosol] | several | - | FOLR1 | -
5-Methyltetrahydrofolate Transport via Anion Exchange (reversible) | 5-methyl-THF [cytosol] + H2O [extracellular] → 5-methyl-THF [extracellular] + H2O [cytosol] | several | - | SLC19A1 | -
(reversible) | 5-methyl-THF [extracellular] + hydroxide [cytosol] → 5-methyl-THF [cytosol] + hydroxide [extracellular] | several | - | SLC19A1 | -
HMR_7684 | folate [cytosol] + hydroxide [extracellular] → folate [extracellular] + hydroxide [cytosol] | several | - | SLC19A1 | -
HMR_5007 | folate [extracellular] → folate [cytosol] | several | - | FOLR1 | -
HMR_5006 | folate [cytosol] → folate [mitochondria] | several | - | - | -
Folate Transport by ABCa11 | ATP [cytosol] + folate [cytosol] + H2O [cytosol] → ADP [cytosol] + folate [extracellular] + H+ [cytosol] + Pi [cytosol] | several | - | ABCC1 or ABCC5 or ABCG2 or ABCC4 | -
Folate Transport via Anion Antiport | folate [extracellular] + H2O [cytosol] → folate [cytosol] + H2O [extracellular] | several | 3.1.3.11 | SLC19A1 | -
Folate Transport via Anion Antiport (reversible) | folate [cytosol] + H2O [extracellular] → folate [extracellular] + H2O [cytosol] | several | 3.1.3.11 | SLC19A1 | -
Transport of Folate | folate [extracellular] + H+ [extracellular] → folate [cytosol] + H+ [cytosol] | several | - | SLC46A1 | -
(reversible) | folate [extracellular] + hydroxide [cytosol] → folate [cytosol] + hydroxide [extracellular] | several | - | SLC19A1 | -
HMR_7685 | hydroxide [extracellular] + THF [cytosol] → hydroxide [cytosol] + THF [extracellular] | several | - | SLC19A1 | -
HMR_7686 | hydroxide [cytosol] + thiamin-P [extracellular] → hydroxide [extracellular] + thiamin-P [cytosol] | several | - | SLC19A1 | -
HMR_7687 | 3 hydroxide [extracellular] + thiamin-PPP [cytosol] → 3 hydroxide [cytosol] + thiamin-PPP [extracellular] | several | - | SLC19A1 | -
Hydroxyprogesterone Transport, Antiport | 20alpha-hydroxy-4-pregnen-3-one [extracellular] + hydroxide [cytosol] → 20alpha-hydroxy-4-pregnen-3-one [cytosol] + hydroxide [extracellular] | several | - | SLC19A1 | -
Hydroxyprogesterone Transport, Antiport (reversible) | 20alpha-hydroxy-4-pregnen-3-one [cytosol] + hydroxide [extracellular] → 20alpha-hydroxy-4-pregnen-3-one [extracellular] + hydroxide [cytosol] | several | - | SLC19A1 | -
Transport by Rfc into Extracellular Space | hydroxide [cytosol] + 5,10-methylene-THF [extracellular] → 5,10-methylene-THF [cytosol] + hydroxide [extracellular] | several | - | SLC19A1 | -
Transport by ABCa11 into Extracellular Space | 5,10-methylene-THF [cytosol] + ATP [cytosol] + H2O [cytosol] → ADP [cytosol] + H+ [cytosol] + Pi [cytosol] + 5,10-methylene-THF [extracellular] | several | - | ABCC1 or ABCC5 or ABCG2 or ABCC4 | -
Transport by Pcet into Extracellular Space | H+ [extracellular] + 5,10-methylene-THF [extracellular] → 5,10-methylene-THF [cytosol] + H+ [cytosol] | several | - | SLC46A1 | -
Transport by Rfc into Extracellular Space (reversible) | 5,10-methylene-THF [cytosol] + hydroxide [extracellular] → hydroxide [cytosol] + 5,10-methylene-THF [extracellular] | several | - | SLC19A1 | -
Transport by Folr into Extracellular Space | 5,10-methylene-THF [extracellular] → 5,10-methylene-THF [cytosol] | several | 3.6.3.44 | FOLR1 | -
(reversible) | hydroxide [cytosol] + THF [extracellular] → hydroxide [extracellular] + THF [cytosol] | several | - | SLC19A1 | -
(reversible) | hydroxide [extracellular] + thiamin-P [cytosol] → hydroxide [cytosol] + thiamin-P [extracellular] | several | - | SLC19A1 | -
Thiamine Monophosphate Transport in via Anion Antiport | H2O [cytosol] + thiamin-P [extracellular] → H2O [extracellular] + thiamin-P [cytosol] | several | - | SLC19A1 | -
Thiamine Monophosphate Transport in via Anion Antiport (reversible) | H2O [extracellular] + thiamin-P [cytosol] → H2O [cytosol] + thiamin-P [extracellular] | several | - | SLC19A1 | -
Tetrahydrofolate Transport via Anion Antiport (reversible) | H2O [extracellular] + THF [cytosol] → H2O [cytosol] + THF [extracellular] | several | - | SLC19A1 | -
Tetrahydrofolate Transport via Anion Antiport | H2O [cytosol] + THF [extracellular] → H2O [extracellular] + THF [cytosol] | several | - | SLC19A1 | -
HMR_9601 | beta-alanine [extracellular] + chloride [extracellular] + 2 Na+ [extracellular] → beta-alanine [cytosol] + chloride [cytosol] + 2 Na+ [cytosol] | several | - | SLC6A6 or SLC6A14 | -
HMR_4953 | beta-alanine [cytosol] → beta-alanine [mitochondria] | several | - | - | -
(reversible) | beta-alanine [mitochondria] → beta-alanine [cytosol] | several | - | - | -
Chloride Transport via Hydroxide Antiport (2:1) | 2 chloride [extracellular] + H2O [cytosol] → 2 chloride [cytosol] + H2O [extracellular] | several | 2.7.3.2 | SLC26A6 | -
Neurotransmitter:Sodium Symporter (Nss) Tcdb:2.A.22.3.3 | chloride [extracellular] + Na+ [extracellular] + taurine [extracellular] → chloride [cytosol] + Na+ [cytosol] + taurine [cytosol] | several | 2.3.1.86 | SLC6A6 | -
(reversible) | formate [extracellular] + propanoate [cytosol] → formate [cytosol] + propanoate [extracellular] | several | - | SLC16A7 or SLC16A3 or SLC16A1 or SLC16A4 or SLC16A5 | -
HMR_4944 | formate [cytosol] → formate [mitochondria] | several | - | SLC19A1 | -
(reversible) | formate [mitochondria] → formate [cytosol] | several | - | SLC19A1 | -
HMR_4942 | formate [cytosol] → formate [endoplasmic reticulum] | several | - | SLC19A1 | -
(reversible) | formate [endoplasmic reticulum] → formate [cytosol] | several | - | SLC19A1 | -
(reversible) | formate [cytosol] + L-lactate [extracellular] → formate [extracellular] + L-lactate [cytosol] | several | - | SLC16A7 or SLC16A3 or SLC16A1 or SLC16A4 or SLC16A5 | -
(reversible) | formate [extracellular] + retinoate [cytosol] → formate [cytosol] + retinoate [extracellular] | several | - | SLC16A7 or SLC16A3 or SLC16A1 or SLC16A4 or SLC16A5 | -
HMR_6049 | L-lactate [cytosol] + retinoate [extracellular] → L-lactate [extracellular] + retinoate [cytosol] | several | - | SLC16A7 or SLC16A3 or SLC16A1 or SLC16A4 or SLC16A5 | -
HMR_5998 | H+ [extracellular] + L-lactate [extracellular] → H+ [cytosol] + L-lactate [cytosol] | several | - | SLC16A7 or SLC16A3 or SLC16A1 or SLC16A4 or SLC16A5 | -
HMR_6018 | L-lactate [cytosol] + pyruvate [extracellular] → L-lactate [extracellular] + pyruvate [cytosol] | several | - | SLC16A7 or SLC16A3 or SLC16A1 or SLC16A4 or SLC16A5 | -
(reversible) | L-lactate [extracellular] + pyruvate [cytosol] → L-lactate [cytosol] + pyruvate [extracellular] | several | - | SLC16A7 or SLC16A3 or SLC16A1 or SLC16A4 or SLC16A5 | -
HMR_6042 | L-lactate [cytosol] + propanoate [extracellular] → L-lactate [extracellular] + propanoate [cytosol] | several | - | SLC16A7 or SLC16A3 or SLC16A1 or SLC16A4 or SLC16A5 | -
(reversible) | L-lactate [extracellular] + propanoate [cytosol] → L-lactate [cytosol] + propanoate [extracellular] | several | - | SLC16A7 or SLC16A3 or SLC16A1 or SLC16A4 or SLC16A5 | -
HMR_5411 | H+ [cytosol] + L-lactate [cytosol] → H+ [mitochondria] + L-lactate [mitochondria] | several | - | SLC16A1 | -
(reversible) | H+ [mitochondria] + L-lactate [mitochondria] → H+ [cytosol] + L-lactate [cytosol] | several | - | SLC16A1 | -
HMR_3007 | H+ [cytosol] + L-lactate [cytosol] → H+ [peroxisome] + L-lactate [peroxisome] | several | - | SLC16A1 | -
(reversible) | H+ [peroxisome] + L-lactate [peroxisome] → H+ [cytosol] + L-lactate [cytosol] | several | - | SLC16A1 | -
(reversible) | propanoate [extracellular] + pyruvate [cytosol] → propanoate [cytosol] + pyruvate [extracellular] | several | - | SLC16A7 or SLC16A3 or SLC16A1 or SLC16A4 or SLC16A5 | -
HMR_6017 | propanoate [cytosol] + pyruvate [extracellular] → propanoate [extracellular] + pyruvate [cytosol] | several | - | SLC16A7 or SLC16A3 or SLC16A1 or SLC16A4 or SLC16A5 | -
(reversible) | propanoate [extracellular] + retinoate [cytosol] → propanoate [cytosol] + retinoate [extracellular] | several | - | SLC16A7 or SLC16A3 or SLC16A1 or SLC16A4 or SLC16A5 | -
(reversible) | pyruvate [extracellular] + retinoate [cytosol] → pyruvate [cytosol] + retinoate [extracellular] | several | - | SLC16A7 or SLC16A3 or SLC16A1 or SLC16A4 or SLC16A5 | -
(reversible) | L-lactate [extracellular] + retinoate [cytosol] → L-lactate [cytosol] + retinoate [extracellular] | several | - | SLC16A7 or SLC16A3 or SLC16A1 or SLC16A4 or SLC16A5 | -
(reversible) | AKG [extracellular] + retinoate [cytosol] → AKG [cytosol] + retinoate [extracellular] | several | - | SLC16A7 or SLC16A3 or SLC16A1 or SLC16A4 or SLC16A5 | -
(reversible) | GSH [mitochondria] + Pi [cytosol] → GSH [cytosol] + Pi [mitochondria] | several | - | SLC25A10 | -
HMR_5442 | ATP [cytosol] + GSH [cytosol] + H2O [cytosol] → ADP [cytosol] + GSH [extracellular] + Pi [cytosol] | several | - | ABCC5 | -
HMR_4940 | GSH [cytosol] + Pi [mitochondria] → GSH [mitochondria] + Pi [cytosol] | several | - | SLC25A10 | -
ATP-Binding Cassette (ABC) Tcdb:3.A.1.208.15 | ATP [cytosol] + GSH [cytosol] + H2O [cytosol] → ADP [cytosol] + GSH [extracellular] + H+ [cytosol] + Pi [cytosol] | several | 2.3.1.86 | ABCC5 | -
HMR_6247 | prostaglandin F2alpha [extracellular] → prostaglandin F2alpha [cytosol] | several | - | SLC22A3 | -
HMR_6248 | estrone 3-sulfate [extracellular] → estrone 3-sulfate [cytosol] | several | - | SLCO2B1 | -
HMR_6249 | dehydroepiandrosterone sulfate [extracellular] → dehydroepiandrosterone sulfate [cytosol] | several | - | SLCO2B1 | -
HMR_6275 | ascorbate [extracellular] + 2 Na+ [extracellular] → ascorbate [cytosol] + 2 Na+ [cytosol] | several | - | SLC23A2 or SLC23A1 | -
HMR_6406 | ATP [cytosol] + H2O [cytosol] + lipoic acid [extracellular] + 2 Na+ [extracellular] → ADP [cytosol] + lipoic acid [cytosol] + 2 Na+ [cytosol] + Pi [cytosol] | several | - | SLC5A6 | -
HMR_6439 | gamma-tocotrienol [extracellular] → gamma-tocotrienol [cytosol] | several | - | - | -
HMR_7109 | benzo[a]pyrene [extracellular] → benzo[a]pyrene [cytosol] | several | - | - | -
HMR_7111 | naphthalene [extracellular] → naphthalene [cytosol] | several | - | - | -
HMR_7113 | aflatoxin B1 [extracellular] → aflatoxin B1 [cytosol] | several | - | - | -
HMR_7115 | trichloroethene [extracellular] → trichloroethene [cytosol] | several | - | - | -
HMR_7117 | bromobenzene [extracellular] → bromobenzene [cytosol] | several | - | - | -
HMR_7119 | 7,12-dimethylbenz[a]anthracene [extracellular] → 7,12-dimethylbenz[a]anthracene [cytosol] | several | - | - | -
HMR_7121 | 4-(n-nitrosomethylamino)-1-(3-pyridyl)-1-butanone [extracellular] → 4-(n-nitrosomethylamino)-1-(3-pyridyl)-1-butanone [cytosol] | several | - | - | -
HMR_7123 | 1-nitronaphthalene [extracellular] → 1-nitronaphthalene [cytosol] | several | - | - | -
HMR_7125 | 1,1-dichloroethylene [extracellular] → 1,1-dichloroethylene [cytosol] | several | - | - | -
HMR_7127 | 1,2-dibromoethane [extracellular] → 1,2-dibromoethane [cytosol] | several | - | - | -
HMR_7499 | chondroitin sulfate A (GalNAc4S-GlcA) proteoglycan [Golgi apparatus] → chondroitin sulfate A (GalNAc4S-GlcA) proteoglycan [extracellular] | several | - | SLC29A2 | -
HMR_7500 | chondroitin sulfate A (GalNAc4S-GlcA) proteoglycan [extracellular] → chondroitin sulfate A (GalNAc4S-GlcA) proteoglycan [lysosome] | several | - | - | -
HMR_7634 | 3 5-hydroxy-L-tryptophan [cytosol] + 2 ATP [cytosol] + 2 H2O [cytosol] → 3 5-hydroxy-L-tryptophan [extracellular] + 2 ADP [cytosol] + 2 Pi [cytosol] | several | - | SLC18A2 | -
HMR_7645 | D-alanine [extracellular] + H+ [extracellular] → D-alanine [cytosol] + H+ [cytosol] | several | - | SLC36A1 | -
HMR_7646 | D-alanine [cytosol] → D-alanine [peroxisome] | several | - | SLC36A1 | -
HMR_7666 | biotin [extracellular] + H+ [extracellular] → biotin [cytosol] + H+ [cytosol] | several | - | SLC16A1 | -
HMR_7667 | ATP [cytosol] + biotin [extracellular] + H2O [cytosol] + 2 Na+ [extracellular] → ADP [cytosol] + biotin [cytosol] + 2 Na+ [cytosol] + Pi [cytosol] | several | - | SLC5A6 | -
HMR_7904 | Na+ [extracellular] + selenate [extracellular] → Na+ [cytosol] + selenate [cytosol] | several | - | SLC13A1 | -
HMR_8354 | 4-aminobutyrate [extracellular] + H+ [extracellular] → 4-aminobutyrate [cytosol] + H+ [cytosol] | several | - | SLC36A1 | -
HMR_8612 | aquacob(III)alamin [extracellular] → aquacob(III)alamin [cytosol] | several | - | - | -
HMR_8760 | D-tagatose [extracellular] → D-tagatose [cytosol] | several | - | - | -
HMR_8925 | Na+ [extracellular] + NH3 [cytosol] → Na+ [cytosol] + NH3 [extracellular] | several | - | SLC9A1 | -
HMR_8929 | D-proline [extracellular] + H+ [extracellular] → D-proline [cytosol] + H+ [cytosol] | several | - | SLC36A1 | -
HMR_8930 | ATP [cytosol] + H2O [cytosol] + 2 Na+ [extracellular] + pantothenate [extracellular] → ADP [cytosol] + 2 Na+ [cytosol] + pantothenate [cytosol] + Pi [cytosol] | several | - | SLC5A6 | -
HMR_8934 | ATP [cytosol] + H2O [cytosol] + prostaglandin E1 [cytosol] → ADP [cytosol] + Pi [cytosol] + prostaglandin E1 [extracellular] | several | - | ABCC4 | -
HMR_9607 | 2 Na+ [extracellular] + pantothenate [extracellular] → 2 Na+ [cytosol] + pantothenate [cytosol] | several | - | SLC5A6 | -
HMR 9608 | lipoic acid [extracellular] + 2 Na+ [extracellular] → lipoic acid [cytosol] + 2 Na+ [cytosol] | several | - | SLC5A6 | -
HMR 9609 | biotin [extracellular] + 2 Na+ [extracellular] → biotin [cytosol] + 2 Na+ [cytosol] | several | - | SLC5A6 | -
HMR_0578 | acyl-CoA-CL pool [cytosol] → acyl-CoA-CL pool [mitochondria] | several | - | - | -
HMR_2116 | vitamin D3 [cytosol] + H+ [inner mitochondria] → H+ [mitochondria] + vitamin D3 [mitochondria] | several | - | FOSL1 | -
HMR_4754 | protoporphyrinogen IX [cytosol] → protoporphyrinogen IX [mitochondria] | several | - | ABCB6 | -
HMR_4914 | CoA [cytosol] → CoA [mitochondria] | several | - | SLC25A16 | -
HMR_5036 | guanosine [mitochondria] → guanosine [cytosol] | several | - | SLC29A1 | -
HMR_5037 | guanosine [cytosol] → guanosine [extracellular] | several | - | SLC29A1 or SLC29A2 | -
HMR_5129 | guanosine [extracellular] + Na+ [extracellular] → guanosine [cytosol] + Na+ [cytosol] | several | - | SLC28A3 | -
HMR_7729 | guanosine [cytosol] → guanosine [lysosome] | several | - | SLC29A3 | -
(reversible) | guanosine [lysosome] → guanosine [cytosol] | several | - | SLC29A3 | -
Guanosine Transport in via Proton Symport Reversible (reversible) | guanosine [cytosol] + H+ [cytosol] → guanosine [extracellular] + H+ [extracellular] | several | - | SLC28A3 | -
HMR_6360 | guanosine [extracellular] + 2 Na+ [extracellular] → guanosine [cytosol] + 2 Na+ [cytosol] | several | - | SLC28A3 | -
Guanosine Transport in via Proton Symport Reversible | guanosine [extracellular] + H+ [extracellular] → guanosine [cytosol] + H+ [cytosol] | several | - | SLC28A3 | -
(reversible) | guanosine [extracellular] → guanosine [cytosol] | several | - | SLC29A1 or SLC29A2 | -
HMR_5043 | Pi [cytosol] + H+ [inner mitochondria] → H+ [mitochondria] + Pi [mitochondria] | several | - | SLC25A3 | -
HMR_5222 | mitoApo-[ACP] [cytosol] → mitoApo-[ACP] [mitochondria] | several | - | - | -
HMR_6328 | ADP [cytosol] + ATP [mitochondria] → ADP [mitochondria] + ATP [cytosol] | several | - | SLC25A5 or SLC25A4 or ENSG00000169100 | -
HMR_6338 | ATP [mitochondria] + dATP [cytosol] → ATP [cytosol] + dATP [mitochondria] | several | - | SLC25A19 | -
HMR_6339 | ATP [mitochondria] + dGTP [cytosol] → ATP [cytosol] + dGTP [mitochondria] | several | - | SLC25A19 | -
HMR_6340 | ATP [mitochondria] + dUTP [cytosol] → ATP [cytosol] + dUTP [mitochondria] | several | - | SLC25A19 | -
HMR_6341 | ADP [mitochondria] + dATP [cytosol] → ADP [cytosol] + dATP [mitochondria] | several | - | SLC25A19 | -
HMR_6342 | ADP [mitochondria] + dGTP [cytosol] → ADP [cytosol] + dGTP [mitochondria] | several | - | SLC25A19 | -
HMR_6343 | ADP [mitochondria] + dUTP [cytosol] → ADP [cytosol] + dUTP [mitochondria] | several | - | SLC25A19 | -
HMR_6389 | Pi [mitochondria] + sn-glycerol-3-phosphate [cytosol] → Pi [cytosol] + sn-glycerol-3-phosphate [mitochondria] | several | - | SLC37A1 | -
HMR_6431 | 13-carboxy-alpha-tocotrienol [cytosol] → 13-carboxy-alpha-tocotrienol [mitochondria] | several | - | - | -
HMR_6446 | 13-carboxy-gamma-tocotrienol [cytosol] → 13-carboxy-gamma-tocotrienol [mitochondria] | several | - | - | -
HMR_6454 | gamma-carboxyethyl-hydroxychroman [mitochondria] → gamma-carboxyethyl-hydroxychroman [cytosol] | several | - | - | -
HMR_6469 | 13-carboxy-gamma-tocopherol [cytosol] → 13-carboxy-gamma-tocopherol [mitochondria] | several | - | - | -
HMR_6481 | 13-carboxy-alpha-tocopherol [cytosol] → 13-carboxy-alpha-tocopherol [mitochondria] | several | - | - | -
HMR_7638 | H+ [inner mitochondria] → H+ [mitochondria] | several | - | SLC25A14 or SLC25A27 or UCP2 | -
HMR 7757 | succinyl-CoA [cytosol] + H+ [inner mitochondria] → H+ [mitochondria] + succinyl-CoA [mitochondria] | several | - | DBI | -
HMR_7769 | SAH [cytosol] + SAM [mitochondria] → SAH [mitochondria] + SAM [cytosol] | several | - | SLC25A26 | -
HMR_7833 | ATP [mitochondria] + dTTP [cytosol] → ATP [cytosol] + dTTP [mitochondria] | several | - | SLC25A19 | -
HMR_7834 | ADP [mitochondria] + dTTP [cytosol] → ADP [cytosol] + dTTP [mitochondria] | several | - | SLC25A19 | -
HMR_7845 | ADP [mitochondria] + dCTP [cytosol] → ADP [cytosol] + dCTP [mitochondria] | several | - | SLC25A19 | -
HMR_7846 | ATP [mitochondria] + dCTP [cytosol] → ATP [cytosol] + dCTP [mitochondria] | several | - | SLC25A19 | -
HMR_1286 | leukotriene E4 [cytosol] → leukotriene E4 [peroxisome] | several | - | - | -
HMR_3008 | ATP [cytosol] + H2O [cytosol] + propanoyl-CoA [cytosol] → ADP [cytosol] + Pi [cytosol] + propanoyl-CoA [peroxisome] | several | - | IDH3G or ABCD1 or SLC6A8 or SSR4 or BCAP31 or PLXNB3 | -
HMR_3017 | (13Z)-eicosenoyl-CoA [cytosol] + ATP [cytosol] + H2O [cytosol] → (13Z)-eicosenoyl-CoA [peroxisome] + ADP [cytosol] + Pi [cytosol] | several | - | IDH3G or ABCD1 or SLC6A8 or SSR4 or BCAP31 or PLXNB3 | -
HMR_3020 | (15Z)-tetracosenoyl-CoA [cytosol] → (15Z)-tetracosenoyl-CoA [peroxisome] | several | - | ABCD1 | -
HMR 3023 | hexacosenoyl-CoA [cytosol] → hexacosenoyl-CoA [peroxisome] | several | - | ABCD1 | -
HMR_3473 | AMP [peroxisome] + ATP [cytosol] → AMP [cytosol] + ATP [peroxisome] | several | - | SLC25A17 | -
HMR_4277 | NH3 [cytosol] → NH3 [nucleus] | several | - | - | -
HMR_7765 | SAM [cytosol] → SAM [nucleus] | several | - | - | -
HMR_7767 | SAH [cytosol] → SAH [nucleus] | several | - | - | -
HMR_7792 | GTP [cytosol] → GTP [nucleus] | several | - | - | -
HMR_8028 | N6,N6,N6-trimethyl-L-lysine [nucleus] → N6,N6,N6-trimethyl-L-lysine [endoplasmic reticulum] | several | - | - | -
HMR_3987 | chitobiose [extracellular] → chitobiose [lysosome] | several | - | - | -
HMR_5047 | Pi [lysosome] → Pi [cytosol] | several | - | SLC25A19 | -
HMR_5048 | arginine [lysosome] → arginine [cytosol] | several | - | SLC36A1 | -
HMR_5049 | asparagine [lysosome] → asparagine [cytosol] | several | - | SLC36A1 | -
HMR_5050 | aspartate [lysosome] → aspartate [cytosol] | several | - | SLC36A1 | -
HMR_5051 | cysteine [lysosome] → cysteine [cytosol] | several | - | SLC36A1 | -
HMR_5052 | glutamine [lysosome] → glutamine [cytosol] | several | - | SLC36A1 | -
HMR_5054 | histidine [lysosome] → histidine [cytosol] | several | - | SLC36A1 | -
HMR_5055 | leucine [lysosome] → leucine [cytosol] | several | - | SLC36A1 | -
HMR_5056 | lysine [lysosome] → lysine [cytosol] | several | - | SLC36A1 | -
HMR_5057 | methionine [lysosome] → methionine [cytosol] | several | - | SLC36A1 | -
HMR_5058 | phenylalanine [lysosome] → phenylalanine [cytosol] | several | - | SLC36A1 | -
HMR_5060 | serine [lysosome] → serine [cytosol] | several | - | SLC36A1 | -
HMR_5061 | tryptophan [lysosome] → tryptophan [cytosol] | several | - | SLC36A1 | -
HMR_5062 | tyrosine [lysosome] → tyrosine [cytosol] | several | - | SLC36A1 | -
HMR_5063 | valine [lysosome] → valine [cytosol] | several | - | SLC36A1 | -
HMR_5065 | isoleucine [lysosome] → isoleucine [cytosol] | several | - | SLC36A1 | -
HMR_5066 | threonine [lysosome] → threonine [cytosol] | several | - | SLC36A1 | -
HMR_5067 | glutamate [lysosome] → glutamate [cytosol] | several | - | SLC36A1 | -
HMR_5199 | antichymotrypsin [extracellular] → antichymotrypsin [lysosome] | several | - | - | -
HMR_5201 | antitrypsin [extracellular] → antitrypsin [lysosome] | several | - | - | -
HMR_5214 | haptoglobin [extracellular] → haptoglobin [lysosome] | several | - | - | -
HMR_7224 | heparan sulfate proteoglycan [extracellular] → heparan sulfate proteoglycan [lysosome] | several | - | - | -
HMR_7374 | keratan sulfate I [extracellular] → keratan sulfate I [lysosome] | several | - | - | -
HMR_7454 | keratan sulfate II (core 2-linked) [extracellular] → keratan sulfate II (core 2-linked) [lysosome] | several | - | - | -
HMR_7483 | keratan sulfate II (core 4-linked) [extracellular] → keratan sulfate II (core 4-linked) [lysosome] | several | - | - | -
HMR_7512 | chondroitin sulfate B - dermatan sulfate (IdoA2S-GalNAc4S) proteoglycan [extracellular] → chondroitin sulfate B - dermatan sulfate (IdoA2S-GalNAc4S) proteoglycan [lysosome] | several | - | - | -
HMR_7524 | chondroitin sulfate C (GalNAc6S-GlcA) proteoglycan [extracellular] → chondroitin sulfate C (GalNAc6S-GlcA) proteoglycan [lysosome] | several | - | - | -
HMR_7540 | chondroitin sulfate D (GlcNAc6S-GlcA2S) proteoglycan [extracellular] → chondroitin sulfate D (GlcNAc6S-GlcA2S) proteoglycan [lysosome] | several | - | - | -
HMR_7556 | chondroitin sulfate E (GalNAc4,6diS-GlcA) proteoglycan [extracellular] → chondroitin sulfate E (GalNAc4,6diS-GlcA) proteoglycan [lysosome] | several | - | - | -
HMR_7570 | hyaluronate [extracellular] → hyaluronate [lysosome] | several | - | - | -
HMR_7581 | PA6 [extracellular] → PA6 [lysosome] | several | - | - | -
HMR_7584 | n2m2nmasn [extracellular] → n2m2nmasn [lysosome] | several | - | - | -
HMR 7711 | AMP [cytosol] → AMP [lysosome] | several | - | - | -
HMR 7720 | CMP [cytosol] → CMP [lysosome] | several | - | - | -
HMR_7730 | CoA [cytosol] → CoA [lysosome] | several | - | - | -
HMR_7762 | H2O2 [cytosol] → H2O2 [lysosome] | several | - | - | -
HMR_7799 | ATP [cytosol] + 4 H+ [cytosol] + H2O [cytosol] → ADP [cytosol] + 4 H+ [lysosome] + Pi [cytosol] | several | - | ATP6V0A1 or ATP6V1H or ATP6AP1 or TCIRG1 or ATP6V0B or ATP6V0D1 or ATP6V0A2 or ATP6V0C | -
HMR_7924 | 10-formyl-THF-glu(7) [cytosol] → 10-formyl-THF-glu(7) [lysosome] | several | - | - | -
HMR_8125 | heptaglutamyl-folate(DHF) [cytosol] → heptaglutamyl-folate(DHF) [lysosome] | several | - | - | -
HMR_8127 | heptaglutamyl-folate(THF) [cytosol] → heptaglutamyl-folate(THF) [lysosome] | several | - | - | -
HMR_8858 | UDP [cytosol] → UDP [lysosome] | several | - | - | -
HMR_0612 | CDP-diacylglycerol-LD-PI pool [lysosome] → CDP-diacylglycerol-LD-PI pool [endoplasmic reticulum] | several | - | - | -
HMR_5251 | PC-LD pool [lysosome] → PC-LD pool [endoplasmic reticulum] | several | - | - | -
(reversible) | PC-LD pool [endoplasmic reticulum] → PC-LD pool [cytosol] | several | - | PCTP | -
HMR_0734 | PC-LD pool [cytosol] → PC-LD pool [Golgi apparatus] | several | - | - | -
(reversible) | PC-LD pool [Golgi apparatus] → PC-LD pool [cytosol] | several | - | - | -
HMR_0461 | PC-LD pool [cytosol] → PC-LD pool [endoplasmic reticulum] | several | - | PCTP | -
Phosphatidylcholine Transporter | ATP [cytosol] + H2O [cytosol] + PC-LD pool [cytosol] → ADP [cytosol] + H+ [cytosol] + PC-LD pool [extracellular] + Pi [cytosol] | several | - | ABCA1 | -
Phosphatidylcholine Scramblase | PC-LD pool [cytosol] → PC-LD pool [nucleus] | several | - | - | -
Phosphatidylcholine Scramblase (reversible) | PC-LD pool [nucleus] → PC-LD pool [cytosol] | several | - | - | -
HMR_4892 | H2O [cytosol] → H2O [Golgi apparatus] | several | - | - | -
HMR_7201 | Xyl-L-Ser [endoplasmic reticulum] → Xyl-L-Ser [Golgi apparatus] | several | - | - | -
HMR_7743 | GDP [cytosol] + H+ [cytosol] → GDP [Golgi apparatus] + H+ [Golgi apparatus] | several | - | KPNA6 or XPO7 or XPO6 | -
HMR_8793 | PAP [Golgi apparatus] → PAP [cytosol] | several | - | - | -
HMR_8834 | Pi [Golgi apparatus] → Pi [cytosol] | several | - | - | -
HMR_7307 | (alpha-D-mannosyl)8-beta-D-mannosyl-diacetylchitobiosyl-L-asparagine (protein) [endoplasmic reticulum] → (alpha-D-mannosyl)8-beta-D-mannosyl-diacetylchitobiosyl-L-asparagine (protein) [Golgi apparatus] | several | - | - | -
HMR_4894 | O2 [cytosol] → O2 [endoplasmic reticulum] | several | - | - | -
HMR_7272 | dolichyl-phosphate-D-mannose [cytosol] → dolichyl-phosphate-D-mannose [endoplasmic reticulum] | several | - | - | -
HMR_7273 | G00006 [cytosol] → G00006 [endoplasmic reticulum] | several | - | - | -
HMR_7789 | FADH2 [cytosol] → FADH2 [endoplasmic reticulum] | several | - | - | -
5-Hydroxy-L-Tryptophan Secretion via Secretory Vesicle (ATP Driven) | 5-hydroxy-L-tryptophan [cytosol] + ATP [cytosol] + H2O [cytosol] → 5-hydroxy-L-tryptophan [extracellular] + ADP [cytosol] + H+ [cytosol] + Pi [cytosol] | several | 1.13.11.52 | SLC18A2 | -
Biotin Transport via Sodium Symport | ATP [cytosol] + biotin [extracellular] + H2O [cytosol] + Na+ [extracellular] → ADP [cytosol] + biotin [cytosol] + H+ [cytosol] + Na+ [cytosol] + Pi [cytosol] | several | - | SLC5A6 | -
Transport of Lipoate  via Sodium Symport | ATP [cytosol] + H2O [cytosol] + lipoic acid [extracellular] + Na+ [extracellular] → ADP [cytosol] + H+ [cytosol] + lipoic acid [cytosol] + Na+ [cytosol] + Pi [cytosol] | several | - | SLC5A6 | -
Sodium Transport (Uniport) | Na+ [extracellular] → Na+ [cytosol] | several | - | SLC5A1 or SLC5A3 | -
Sodium/Ammonium Proton Antiporter | Na+ [cytosol] + NH4+ [extracellular] → Na+ [extracellular] + NH4+ [cytosol] | several | - | SLC9A1 | -
Phosphate Transport, Endoplasmic Reticulum | Pi [endoplasmic reticulum] → Pi [cytosol] | several | - | SLC37A4 | -
Pantothenate Sodium Symporter Ii | ATP [cytosol] + H2O [cytosol] + Na+ [extracellular] + pantothenate [extracellular] → ADP [cytosol] + H+ [cytosol] + Na+ [cytosol] + pantothenate [cytosol] + Pi [cytosol] | several | - | SLC5A6 | -
Prostaglandine E1 Transport (ATP-Dependent) | ATP [cytosol] + H2O [cytosol] + prostaglandin E1 [cytosol] → ADP [cytosol] + H+ [cytosol] + Pi [cytosol] + prostaglandin E1 [extracellular] | several | 2.8.2.2 | ABCC4 | -
Thiamine Diphosphate Transport in via Anion Antiport, Mitochondria | 2 H2O [mitochondria] + thiamin-PP [cytosol] → 2 H2O [cytosol] + thiamin-PP [mitochondria] | several | - | - | -
Thiamine Triphosphate Transport in via Anion Antiport | 3 H2O [extracellular] + thiamin-PPP [cytosol] → 3 H2O [cytosol] + thiamin-PPP [extracellular] | several | - | SLC19A1 | -
ATP-Binding Cassette (ABC) Tcdb:3.A.1.203.3 | ATP [cytosol] + H2O [cytosol] + propanoyl-CoA [cytosol] → ADP [cytosol] + H+ [cytosol] + Pi [cytosol] + propanoyl-CoA [peroxisome] | several | - | ABCD1 | -
Phosphate Transport In/Out via Na+ Symporter | 1.5 Na+ [extracellular] + Pi [extracellular] → 1.5 Na+ [cytosol] + Pi [cytosol] | several | - | SLC20A1 or SLC20A2 | -
Transport of Pristanoylcoa from Cytosol to Peroxisomes. | ATP [cytosol] + H2O [cytosol] + Pristanoyl Coenzyme A [cytosol] → ADP [cytosol] + H+ [cytosol] + Pi [cytosol] + Pristanoyl Coenzyme A [peroxisome] | several | - | ABCD3 | -
Transport of Stearoyl Coenzyme A from Cytosol to Peroxisomes | ATP [cytosol] + H2O [cytosol] + stearoyl-CoA [cytosol] → ADP [cytosol] + H+ [cytosol] + Pi [cytosol] + stearoyl-CoA [peroxisome] | several | - | ABCD1 | -
Transport of Stearidonylcoa into Peroxisomes. | (6Z,9Z,12Z,15Z)-octadecatetraenoyl-CoA [cytosol] + ATP [cytosol] + H2O [cytosol] → ADP [cytosol] + H+ [cytosol] + Pi [cytosol] + (6Z,9Z,12Z,15Z)-octadecatetraenoyl-CoA [peroxisome] | several | - | ABCD1 | -
Transport of L-Ascorbate by Svct1 Or Svct2 Transporter | ascorbate [extracellular] + ATP [cytosol] + H2O [cytosol] + 2 Na+ [extracellular] → ADP [cytosol] + ascorbate [cytosol] + H+ [cytosol] + 2 Na+ [cytosol] + Pi [cytosol] | several | - | SLC23A2 or SLC23A1 | -
Transport of Beta Alanine by Pat1 in Renal And Intestinal Cells | beta-alanine [extracellular] + H+ [extracellular] → beta-alanine [cytosol] + H+ [cytosol] | several | - | SLC36A1 | -
Transport of L-Histidine by Hpt3 Or Hpt4 Peptide Transporters | H+ [lysosome] + histidine [lysosome] → H+ [cytosol] + histidine [cytosol] | several | - | SLC15A4 | -
Transport of Taurine by Pat1 | H+ [extracellular] + taurine [extracellular] → H+ [cytosol] + taurine [cytosol] | several | - | SLC36A1 | -
Biotin Transport via Sodium Symport | ATP [cytosol] + biotin [extracellular] + H2O [cytosol] + 2 Na+ [extracellular] → ADP [cytosol] + biotin [cytosol] + H+ [cytosol] + 2 Na+ [cytosol] + Pi [cytosol] | several | - | SLC5A6 | -
Pantothenate Sodium Symporter Ii | ATP [cytosol] + H2O [cytosol] + 2 Na+ [extracellular] + pantothenate [extracellular] → ADP [cytosol] + H+ [cytosol] + 2 Na+ [cytosol] + pantothenate [cytosol] + Pi [cytosol] | several | - | SLC5A6 | -
Transport of Ubiquinone into Mitochondria | ubiquinone [cytosol] → ubiquinone [mitochondria] | several | - | - | -
Transport of O-Propanoylcarnitine | Na+ [cytosol] + O-propanoylcarnitine [cytosol] → Na+ [extracellular] + O-propanoylcarnitine [extracellular] | several | - | SLC22A5 | -
Transport of 6Z,9Z-Octadecadienoylcarnitine | (6Z,9Z)-octadecadienoylcarnitine [cytosol] + Na+ [cytosol] → Na+ [extracellular] + (6Z,9Z)-octadecadienoylcarnitine [extracellular] | several | - | SLC22A5 | -
Transport of L-Oleoylcarnitine | Na+ [cytosol] + octadecenoylcarnitine(5) [cytosol] → Na+ [extracellular] + octadecenoylcarnitine(5) [extracellular] | several | - | SLC22A5 | -
Transport of O-Octadecanoyl-R-Carnitine | Na+ [cytosol] + stearoylcarnitine [cytosol] → Na+ [extracellular] + stearoylcarnitine [extracellular] | several | - | SLC22A5 | -
Transport of L-Palmitoylcarnitine | L-palmitoylcarnitine [cytosol] + Na+ [cytosol] → Na+ [extracellular] + L-palmitoylcarnitine [extracellular] | several | - | SLC22A5 | -
Transport of Palmitoleoyl-Carnitine | Na+ [cytosol] + palmitoleoyl-carnitine [cytosol] → Na+ [extracellular] + palmitoleoyl-carnitine [extracellular] | several | - | SLC22A5 | -
P-Cresol Uptake into the Liver | P-Cresol [extracellular] → P-Cresol [cytosol] | several | - | - | -
Transport of 5Beta-Cholestane-3Alpha, 7Alpha, 26-Triol, Active Transport | 5beta-cholestane-3alpha,7alpha,26-triol [cytosol] + ATP [cytosol] + H2O [cytosol] → ADP [cytosol] + H+ [cytosol] + Pi [cytosol] + 5beta-cholestane-3alpha,7alpha,26-triol [extracellular] | several | - | ABCC3 | -
Transport of 7-Ketolithocholate, Active Transport | ATP [cytosol] + H2O [cytosol] + 7-Ketolithocholate [cytosol] → ADP [cytosol] + H+ [cytosol] + Pi [cytosol] + 7-Ketolithocholate [extracellular] | several | - | ABCC3 | -
Transport of 12-Hydroperoxyeicosa-5, 8, 10, 14-Tetraenoate, by Diffusion | 12(S)-HPETE [extracellular] → 12(S)-HPETE [cytosol] | several | - | - | -
Transport of 15(S)-HPETE, Diffusion | 15(S)-HPETE [extracellular] → 15(S)-HPETE [cytosol] | several | - | - | -
Transport of 14, 15-DIHETE, Diffusion | 14,15-DiHETE [extracellular] → 14,15-DiHETE [cytosol] | several | - | - | -
Extracellular Transport of Sphingomyeline, Active Transport | ATP [cytosol] + H2O [cytosol] + SM pool [cytosol] → ADP [cytosol] + H+ [cytosol] + Pi [cytosol] + SM pool [extracellular] | several | 3.6.3.44 | ABCC1 | -
Transport in via Sodium Symport into Extracellular Space | Na+ [extracellular] + selenomethionine [extracellular] → Na+ [cytosol] + selenomethionine [cytosol] | several | - | SLC38A1 or SLC38A2 or SLC22A5 or SLC6A14 | -
Transport (ATP-Dependent) into Extracellular Space | 5(S)-HEPE [cytosol] + ATP [cytosol] + H2O [cytosol] → ADP [cytosol] + H+ [cytosol] + Pi [cytosol] + 5(S)-HEPE [extracellular] | several | - | ABCC1 or ABCC4 | -
Transport (ATP-Dependent) into Extracellular Space | 5,15-DiHETE [cytosol] + ATP [cytosol] + H2O [cytosol] → ADP [cytosol] + H+ [cytosol] + Pi [cytosol] + 5,15-DiHETE [extracellular] | several | 3.6.3.44 | ABCC1 or ABCC4 | -
Transport (ATP-Dependent) into Extracellular Space | 15-deoxy-prostaglandin J2 [cytosol] + ATP [cytosol] + H2O [cytosol] → ADP [cytosol] + H+ [cytosol] + Pi [cytosol] + 15-deoxy-prostaglandin J2 [extracellular] | several | - | ABCC1 or ABCC4 | -
Transport (ATP-Dependent) into Extracellular Space | 11-dehydro-thromboxane B2 [cytosol] + ATP [cytosol] + H2O [cytosol] → ADP [cytosol] + H+ [cytosol] + Pi [cytosol] + 11-dehydro-thromboxane B2 [extracellular] | several | 3.6.3.44 | ABCC1 or ABCC4 | -
Uptake via Octn2 Transporter into Extracellular Space | Na+ [extracellular] + hexadecenoylcarnitine(9) [extracellular] → hexadecenoylcarnitine(9) [cytosol] + Na+ [cytosol] | several | - | SLC1A5 or SLC22A5 | -
Transport of 5Alpha-Androstane-3, 17-Dione, Endoplasmatic Reticulum | 5alpha-androstane-3,17-dione [endoplasmic reticulum] + ATP [cytosol] + H2O [cytosol] → 5alpha-androstane-3,17-dione [cytosol] + ADP [cytosol] + H+ [cytosol] + Pi [cytosol] | several | - | - | -
Transport of (24S)-24-Hydroxycholesterol, Endoplasmatic Reticulum, within Lipoproteins | 24-hydroxycholesterol [endoplasmic reticulum] → 24-hydroxycholesterol [cytosol] | several | - | - | -
Dopamine 4-O-Glucuronide Transport | ATP [cytosol] + H2O [cytosol] + Dopamine-4-O-Glucuronide [cytosol] → ADP [cytosol] + H+ [cytosol] + Pi [cytosol] + Dopamine-4-O-Glucuronide [extracellular] | several | 3.6.3.44 | ABCC1 | -
Dopamine 3-O-Glucuronide Transport | ATP [cytosol] + H2O [cytosol] + Dopamine-3-O-Glucuronide [cytosol] → ADP [cytosol] + H+ [cytosol] + Pi [cytosol] + Dopamine-3-O-Glucuronide [extracellular] | several | 3.6.3.44 | ABCC1 | -
Transport of 5-S-Glutathionyl-L-Dopa | 5-S-glutathionyl-L-dopa [cytosol] + ATP [cytosol] + H2O [cytosol] → ADP [cytosol] + H+ [cytosol] + Pi [cytosol] + 5-S-glutathionyl-L-dopa [extracellular] | several | 3.6.3.44 | RALBP1 or ABCC1 | -
Transport of 5-S-Glutathionyl-Dopamine | 5-S-glutathionyl-dopamine [cytosol] + ATP [cytosol] + H2O [cytosol] → ADP [cytosol] + H+ [cytosol] + Pi [cytosol] + 5-S-glutathionyl-dopamine [extracellular] | several | 3.6.3.44 | RALBP1 or ABCC1 | -
Ganglioside Ga1 (Asialo Gm1) Endocytosis | GA1 [extracellular] → GA1 [lysosome] | several | - | - | -
Ganglioside Gd3 Endocytosis | GD3 [extracellular] → GD3 [Golgi apparatus] | several | - | - | -
Ganglioside Gm1 Endocytosis | Ganglioside Gm1 [extracellular] → Ganglioside Gm1 [lysosome] | several | - | - | -
Dihydroceramide Transport, Golgi Apparatus | dihydroceramide pool [cytosol] → dihydroceramide pool [Golgi apparatus] | several | - | - | -
Dihydroceramide Transport, Endoplasmatic Reticulum | dihydroceramide pool [cytosol] → dihydroceramide pool [endoplasmic reticulum] | several | - | - | -
ADP/ATP Transporter, Golgi | ADP [Golgi apparatus] + ATP [cytosol] → ADP [cytosol] + ATP [Golgi apparatus] | several | - | - | -
Transport of Gd3, Lysosomal | GD3 [lysosome] → GD3 [cytosol] | several | - | - | -
Glucuronidated bile acid excretion (CA-24G) | ATP [cytosol] + H2O [cytosol] + Cholic acid-24glucuronide, CA-24G [cytosol] → ADP [cytosol] + H+ [cytosol] + Pi [cytosol] + Cholic acid-24glucuronide, CA-24G [extracellular] | several | - | ABCC3 or ABCG2 | -
Glucuronidated bile acid excretion (CDCA-24G) | ATP [cytosol] + H2O [cytosol] + Chenodeoxycholic acid-24glucuronide, CDCA-24G [cytosol] → ADP [cytosol] + H+ [cytosol] + Pi [cytosol] + Chenodeoxycholic acid-24glucuronide, CDCA-24G [extracellular] | several | - | ABCC3 or ABCG2 | -
Glucuronidated bile acid excretion (CDCA-3G) | ATP [cytosol] + H2O [cytosol] + Chenodeoxycholic acid-3glucuronide, CDCA-3G [cytosol] → ADP [cytosol] + H+ [cytosol] + Pi [cytosol] + Chenodeoxycholic acid-3glucuronide, CDCA-3G [extracellular] | several | - | ABCC3 or ABCG2 | -